One subsystem of Path2Models BMID000000141448, a genome-scale metabolic model of Staphylococcus aureus subsp. aureus MSHR1132: 3 reactions and 2 genes.
The model assigns no subsystems; reactions are grouped by the KEGG pathway of their KEGG reaction, so a group may be only a fragment of its pathway. Arrows are two-way because the pipeline did not curate directions.

reaction | equation | compartment | EC | gene rule | PMID
ATP:D-glucose 6-phosphotransferase | H(+) + beta-D-glucose 6-phosphate(2-) + ADP <=> ATP + D-glucopyranose | intracellular | 2.7.1.1, 2.7.1.2 | SAMSHR1132_RS07270 | -
FMNH2:NADP+ oxidoreductase | 2 H(+) + flavin mononucleotide + NADPH <=> FMNH2 + NADP(+) | intracellular | 1.5.1.-, 1.5.1.29, 1.5.1.38, 1.5.1.39 | SAMSHR1132_RS01610 | -
FMNH2:NAD+ oxidoreductase | 2 H(+) + NADH(2-) + flavin mononucleotide <=> FMNH2 + NAD(+) | intracellular | 1.5.1.-, 1.5.1.29, 1.5.1.39, 1.5.1.41, 1.5.1.42 | SAMSHR1132_RS01610 | -

Genes: SAMSHR1132_RS07270, SAMSHR1132_RS01610

Subsystem: Butirosin and neomycin biosynthesis